iYY1101 (diCenzo-Lab/011_2023_Soybean_FBA): bja00540
Organism: an organism or community that the file does not name
13 reactions and 8 genes.

1. ATP:D-arabinose 5-phosphotransferase (AA5PT), EC 2.7.1.54
   ATP + L-Arabinose -> H+ + ADP + D-Arabinose 5-phosphate  (cytoplasm)

2. 2-Dehydro-3-deoxy-D-octonate-8-phosphate D-arabinose-5-phosphate-lyase (pyruvate-phosphorylating) (KDOPS), EC 2.5.1.55
   H2O + D-Arabinose 5-phosphate + Phosphoenolpyruvate -> Phosphate + 3-Deoxy-D-manno-octulosonate 8-phosphate  (cytoplasm)
   Genes: bll4800

3. 3-Deoxy-D-manno-octulosonate-8-phosphate 8-phosphohydrolase (KDOPP), EC 3.1.3.45
   H2O + 3-Deoxy-D-manno-octulosonate 8-phosphate -> Phosphate + 3-Deoxy-D-manno-2-octulosonate  (cytoplasm)

4. CTP:3-deoxy-D-manno-octulosonate cytidylyltransferase (DMOCT), EC 2.7.7.38
   CTP + 3-Deoxy-D-manno-2-octulosonate -> Diphosphate + CMP-3-deoxy-D-manno-octulosonate  (cytoplasm)
   Genes: bll1422

5. CMP-3-deoxy-D-manno-octulosonate hydrolase (PGSA_CB)
   H2O + CMP-3-deoxy-D-manno-octulosonate -> H+ + CMP + 3-deoxy-D-manno-octulosonate  (cytoplasm)

6. (R)-3-Hydroxytetradecanoly-[acyl-carrier-protein]:UDP-N-acetyl-glucosamine 3-O-(3-hydroxytetradecanoyl)transferase (UAGAAT), EC 2.3.1.129
   (R)-3-Hydroxytetradecanoyl-[acyl-carrier protein] + UDP-N-acetyl-D-glucosamine <-> acyl carrier protein + UDP-3-O-(3-hydroxytetradecanoyl)-N-acetylglucosamine  (cytoplasm)
   Genes: bll4849

7. UDP-3-O-acetylglucosamine deacetylase (UHGADA), EC 3.5.1.-
   H2O + UDP-3-O-(3-hydroxytetradecanoyl)-N-acetylglucosamine -> Acetate + UDP-3-O-(3-hydroxytetradecanoyl)-D-glucosamine  (cytoplasm)
   Genes: bll6595

8. UDP-3-O-(3-hydroxymyristoyl)glucosamine acyltransferase (U23GAAT), EC 2.3.1.-
   (R)-3-Hydroxytetradecanoyl-[acyl-carrier protein] + UDP-3-O-(3-hydroxytetradecanoyl)-D-glucosamine -> H+ + acyl carrier protein + UDP-2,3-bis(3-hydroxytetradecanoyl)glucosamine  (cytoplasm)
   Genes: bll4852

9. UDP-2,3-bis(3-hydroxytetradecanoyl)-beta-D-glucosamine:2,3-bis-(3-hydroxytetradecanoyl)-beta-D-glucosaminyl-1-phosphate (LPADSS), EC 2.4.1.182
   UDP-2,3-bis(3-hydroxytetradecanoyl)glucosamine + 2,3-Bis(3-hydroxytetradecanoyl)-beta-D-glucosaminyl 1-phosphate <-> H+ + UDP + Lipid A Disaccharide  (cytoplasm)
   Genes: bll4847

10. ATP:2,3,2',3'-tetrakis(3-hydroxytetradecanoyl)-D-glucosaminyl-beta-D-1,6-glucosaminyl-beta-phosphate 4-O'-phosphotransferase (TDSK), EC 2.7.1.130
   H+ + ATP + Lipid A Disaccharide -> ADP + 2,3,2'3'-Tetrakis(3-hydroxytetradecanoyl)-D-glucosaminyl-1,6-beta-D-glucosamine 1,4'-bisphosphate  (cytoplasm)
   Genes: bll7514

11. Endotoxin Synthesis (lauroyl transferase) (EDTXS1), EC 2.3.1.-
   Dodecanoyl-ACP (n-C12:0ACP) + 2,3,2'3'-Tetrakis(3-hydroxytetradecanoyl)-D-glucosaminyl-1,6-beta-D-glucosamine 1,4'-bisphosphate -> acyl carrier protein + Lauroyl-lipid IV(A)  (cytoplasm)
   Genes: bll3807

12. Endotoxin Synthesis (myristoyl transferase) (EDTXS2), EC 2.3.1.-
   Myristoyl-ACP (n-C14:0ACP) + Lauroyl-lipid IV(A) -> acyl carrier protein + Tetradecanoyl-Lauroyl-lipid IV(A)  (cytoplasm)

13. UDP-2,3-bis(3-hydroxytetradecanoyl)glucosamine diphosphatase (USHD), EC 3.6.1.-
   H2O + UDP-2,3-bis(3-hydroxytetradecanoyl)glucosamine -> 2 H+ + UMP + 2,3-Bis(3-hydroxytetradecanoyl)-beta-D-glucosaminyl 1-phosphate  (cytoplasm)